One subsystem of CHCC6086 (Chrats-Melkonian/mi_cheese), a genome-scale metabolic model of an organism or community that the file does not name: 4 reactions and 3 genes.
The model file names no subsystems; reactions are grouped by the subsystem or pathway that their identifiers have in BiGG, VMH, KEGG or MetaCyc, so a group may be only a fragment of its pathway.

- DCMP + H+ + H2O <=> DUMP + Ammonium in the cytosol. DCMP deaminase (EC 3.5.4.12), encoded by CHCC6086_ID_11_89.
- Cytosine + Alpha-D-Ribose 1-phosphate => Cytidine + Phosphate in the cytosol. Pyrimidine-nucleoside phosphorylase (cytosine) (EC 2.4.2.2), encoded by CHCC6086_ID_19_286.
- Cytidine + ITP => CMP + H+ + IDP in the cytosol. ITP:cytidine 5'-phosphotransferase (EC 2.7.1.48), encoded by CHCC6086_ID_19_67.
- ITP + Uridine => H+ + IDP + UMP in the cytosol. Uridine kinase (ITP:Uridine) (EC 2.7.1.48), encoded by CHCC6086_ID_19_67.

Genes: CHCC6086_ID_11_89, CHCC6086_ID_19_67, CHCC6086_ID_19_286

Subsystem: Pyrimidine metabolism